Terpenoid backbone biosynthesis - Halorubrum sp. BOL3-1
KEGG pathway halb00900
Organism: Halorubrum sp. BOL3-1 (Prokaryotes > Archaea > Methanobacteriota > Halorubrum)
Projected from a reference pathway through KEGG orthologs, so not all of it need apply to this organism.
Class: Metabolism > Metabolism of terpenoids and polyketides

[C5 isoprenoid biosynthesis, mevalonate pathway, archaea (module M00849, complete in this genome)]
1) Acetyl-CoA <=> Acetoacetyl-CoA. 2 Acetyl-CoA <=> CoA + Acetoacetyl-CoA (R00238, EC 2.3.1.9). Catalysed by acetyl-CoA C-acetyltransferase: EKH57_08210, EKH57_04535.
2) Acetoacetyl-CoA + Acetyl-CoA => (S)-3-Hydroxy-3-methylglutaryl-CoA. (S)-3-Hydroxy-3-methylglutaryl-CoA + CoA <=> Acetyl-CoA + H2O + Acetoacetyl-CoA (R01978, EC 2.3.3.10). Catalysed by hydroxymethylglutaryl-CoA synthase: EKH57_13450.
3) (S)-3-Hydroxy-3-methylglutaryl-CoA => (R)-Mevalonate. (R)-Mevalonate + CoA + 2 NADP+ <=> (S)-3-Hydroxy-3-methylglutaryl-CoA + 2 NADPH + 2 H+ (R02082, EC 1.1.1.34). Catalysed by hydroxymethylglutaryl-CoA reductase (NADPH): hmgA (EKH57_14585).
4) (R)-Mevalonate => (R)-5-Phosphomevalonate. ATP + (R)-Mevalonate <=> ADP + (R)-5-Phosphomevalonate (R02245, EC 2.7.1.36). Catalysed by mevalonate kinase: mvk (EKH57_00680).
5) (R)-5-Phosphomevalonate => trans-Anhydromevalonate 5-phosphate. Reaction R12894. No gene is listed for this step.
6) trans-Anhydromevalonate 5-phosphate => Isopentenyl phosphate. Reaction R12895. No gene is listed for this step.
* Alternative to steps 5-6: (R)-5-Phosphomevalonate => Isopentenyl phosphate. (R)-5-Phosphomevalonate + ATP <=> Isopentenyl phosphate + ADP + Orthophosphate + CO2 (R10561, EC 4.1.1.99). Catalysed by phosphomevalonate decarboxylase: EKH57_03095.
7) From the product of step 3: (R)-Mevalonate => (R)-Mevalonate 3-phosphate. Reaction R10779. No gene is listed for this step.
8) (R)-Mevalonate 3-phosphate => (R)-Mevalonate 3,5-bisphosphate. Reaction R10780. No gene is listed for this step.
9) (R)-Mevalonate 3,5-bisphosphate => Isopentenyl phosphate. Reaction R10781. No gene is listed for this step.
10) Isopentenyl phosphate => Isopentenyl diphosphate. ATP + Isopentenyl phosphate <=> ADP + Isopentenyl diphosphate (R10093, EC 2.7.4.26). Catalysed by isopentenyl phosphate kinase: EKH57_00675.
11) Isopentenyl diphosphate <=> Dimethylallyl diphosphate (R01123, EC 5.3.3.2). Catalysed by isopentenyl-diphosphate Delta-isomerase: EKH57_06060.

[C10-C20 isoprenoid biosynthesis, bacteria (module M00364, complete in this genome)]
1) Dimethylallyl diphosphate + Isopentenyl diphosphate => Geranyl diphosphate. Dimethylallyl diphosphate + Isopentenyl diphosphate <=> Diphosphate + Geranyl diphosphate (R01658, EC 2.5.1.1). Catalysed by geranylgeranyl diphosphate synthase, type I: EKH57_17080.
2) Geranyl diphosphate + Isopentenyl diphosphate => trans,trans-Farnesyl diphosphate. Geranyl diphosphate + Isopentenyl diphosphate <=> Diphosphate + trans,trans-Farnesyl diphosphate (R02003, EC 2.5.1.10). Catalysed by geranylgeranyl diphosphate synthase, type I: EKH57_17080.
3) trans,trans-Farnesyl diphosphate + Isopentenyl diphosphate => Geranylgeranyl diphosphate. trans,trans-Farnesyl diphosphate + Isopentenyl diphosphate <=> Diphosphate + Geranylgeranyl diphosphate (R02061, EC 2.5.1.29). Catalysed by geranylgeranyl diphosphate synthase, type I: EKH57_17080.

[Further reactions]
* trans,trans-Farnesyl diphosphate => di-trans,poly-cis-Undecaprenyl diphosphate. trans,trans-Farnesyl diphosphate + 8 Isopentenyl diphosphate <=> di-trans,poly-cis-Undecaprenyl diphosphate + 8 Diphosphate (R06447, EC 2.5.1.31). Catalysed by undecaprenyl diphosphate synthase: EKH57_15115.
* Geranylgeranyl diphosphate => tritrans,heptacis-Undecaprenyl diphosphate. Geranylgeranyl diphosphate + 7 Isopentenyl diphosphate <=> 7 Diphosphate + tritrans,heptacis-Undecaprenyl diphosphate (R09730, EC 2.5.1.89). Catalysed by tritrans,polycis-undecaprenyl-diphosphate synthase [geranylgeranyl-diphosphate specific]: uppS (EKH57_14675).

[Modules complete in this genome]
* C10-C20 isoprenoid biosynthesis, bacteria (M00364)
* C10-C20 isoprenoid biosynthesis, archaea (M00365)
* C5 isoprenoid biosynthesis, mevalonate pathway, archaea (M00849)
